A KEGG organism pathway
Organism: Cronobacter sakazakii ATCC 29544 (Prokaryotes > Bacteria > Enterobacteria > Cronobacter)
Derived from the reference map by orthology, which does not show that the pathway is active here.

[Reactions]
- L-Glutamate => L-Glutamyl 5-phosphate. ATP + L-Glutamate <=> ADP + L-Glutamyl 5-phosphate (R00239, EC 2.7.2.11). Catalysed by glutamate 5-kinase: CSK29544_00044.
- L-Glutamyl 5-phosphate => L-Glutamate 5-semialdehyde. L-Glutamate 5-semialdehyde + Orthophosphate + NADP+ <=> L-Glutamyl 5-phosphate + NADPH + H+ (R03313, EC 1.2.1.41). Catalysed by glutamate-5-semialdehyde dehydrogenase: CSK29544_00043.

Name of this pathway: Carbapenem biosynthesis - Cronobacter sakazakii ATCC 29544
KEGG pathway csj00332
Class: Metabolism > Biosynthesis of other secondary metabolites
